A KEGG organism pathway
Organism: Cellvibrio sp. KY-YJ-3 (Prokaryotes > Bacteria > other Gammaproteobacteria > Cellvibrio)
Derived from the reference map by orthology, which does not show that the pathway is active here.

## Reaction sequence 1
1. L-Aspartate => Iminoaspartate. L-Aspartate + Oxygen <=> Iminoaspartate + Hydrogen peroxide (R00481, EC 1.4.3.16). Catalysed by L-aspartate oxidase: D0B88_15285.
2. Iminoaspartate => Quinolinate. Quinolinate + 2 H2O + Orthophosphate <=> Iminoaspartate + Glycerone phosphate (R04292, EC 2.5.1.72). Catalysed by quinolinate synthase: nadA (D0B88_09120).
3. Quinolinate => Nicotinate D-ribonucleotide. Nicotinate D-ribonucleotide + Diphosphate + CO2 <=> Quinolinate + 5-Phospho-alpha-D-ribose 1-diphosphate (R03348, EC 2.4.2.19). Catalysed by nicotinate-nucleotide pyrophosphorylase (carboxylating): D0B88_07875.
4. Nicotinate D-ribonucleotide <=> Deamino-NAD+. ATP + Nicotinate D-ribonucleotide <=> Diphosphate + Deamino-NAD+ (R03005, EC 2.7.7.18). Catalysed by nicotinate-nucleotide adenylyltransferase: D0B88_19010.
5. Deamino-NAD+ => NAD+. ATP + Deamino-NAD+ + L-Glutamine + H2O <=> AMP + Diphosphate + NAD+ + L-Glutamate (R00257, EC 6.3.5.1). Catalysed by NAD+ synthase (glutamine-hydrolysing): D0B88_01165.

## Further reactions
- Succinate semialdehyde => Succinate. Succinate semialdehyde + NAD+ + H2O <=> Succinate + NADH + H+ (R00713, EC 1.2.1.16). Catalysed by succinate-semialdehyde dehydrogenase / glutarate-semialdehyde dehydrogenase: D0B88_11380.
- Succinate semialdehyde => Succinate. Succinate semialdehyde + NADP+ + H2O <=> Succinate + NADPH + H+ (R00714, EC 1.2.1.16, 1.2.1.79). Catalysed by succinate-semialdehyde dehydrogenase / glutarate-semialdehyde dehydrogenase: D0B88_11380.
- Nicotinate D-ribonucleotide => Nicotinate D-ribonucleoside. Nicotinate D-ribonucleotide + H2O <=> Nicotinate D-ribonucleoside + Orthophosphate (R03346, EC 3.1.3.5). Catalysed by 5'-nucleotidase: D0B88_13705.
- Deamino-NAD+ => Nicotinate D-ribonucleotide. Deamino-NAD+ + H2O <=> AMP + Nicotinate D-ribonucleotide (R03004, EC 3.6.1.22, 3.6.1.9). Catalysed by NAD+ diphosphatase: D0B88_13135; nucleoside triphosphate diphosphatase: D0B88_16770.
- NAD+ => Nicotinamide D-ribonucleotide. NAD+ + H2O <=> AMP + Nicotinamide D-ribonucleotide (R00103, EC 3.6.1.22, 3.6.1.9). Catalysed by NAD+ diphosphatase: D0B88_13135; nucleoside triphosphate diphosphatase: D0B88_16770.
- Nicotinamide D-ribonucleotide <=> NAD+. ATP + Nicotinamide D-ribonucleotide <=> Diphosphate + NAD+ (R00137, EC 2.7.7.18). Catalysed by nicotinate-nucleotide adenylyltransferase: D0B88_19010.
- NAD+ => NADP+. ATP + NAD+ <=> ADP + NADP+ (R00104, EC 2.7.1.23). Catalysed by NAD+ kinase: D0B88_15015.
- NAD+ <=> NADP+. NADPH + NAD+ <=> NADP+ + NADH (R00112, EC 1.6.1.1). Catalysed by NAD(P) transhydrogenase: D0B88_14645.
- NAD+ <=> NADP+. NADPH + NAD+ + H+ <=> NADP+ + NADH + H+ (R13176, EC 7.1.1.1). Catalysed by proton-translocating NAD(P)+ transhydrogenase subunit alpha: D0B88_04810, D0B88_04815; proton-translocating NAD(P)+ transhydrogenase subunit beta: D0B88_04805.
- Nicotinamide D-ribonucleotide => Nicotinate D-ribonucleotide. Nicotinamide D-ribonucleotide + H2O <=> Nicotinate D-ribonucleotide + Ammonia (R02322, EC 3.5.1.42). Catalysed by nicotinamide-nucleotide amidase: D0B88_11920.
- Nicotinamide D-ribonucleotide => Nicotinamide-beta-riboside. Nicotinamide D-ribonucleotide + H2O <=> Nicotinamide-beta-riboside + Orthophosphate (R02323, EC 3.1.3.5). Catalysed by 5'-nucleotidase: D0B88_13705.

Name of this pathway: Nicotinate and nicotinamide metabolism - Cellvibrio sp. KY-YJ-3
KEGG pathway cek00760
Class: Metabolism > Metabolism of cofactors and vitamins

## Modules complete in this genome
- NAD biosynthesis, aspartate => quinolinate => NAD (M00115)
